Propanoate metabolism in Escherichia coli O104 H4 str 11 4632 C2
Subsystem of AGORA2 Escherichia coli O104 H4 str 11 4632 C2, a genome-scale metabolic model of Escherichia coli O104 H4 str 11 4632 C2, version 2.01. It holds 17 reactions and 30 genes.

- 2-Hydroxybutyrate + Nicotinamide adenine dinucleotide <=> 2-Oxobutanoate + proton + Nicotinamide adenine dinucleotide - reduced in the cytosol. 2-Hydroxybutyrate:NAD+ Oxidoreductase (EC 1.1.1.27), encoded by EULG_RS21605. Rhea 36374; KEGG R01000; MetaNetX MNXR94796.
- 2-Oxobutanoate + Coenzyme A => Formate + Propanoyl-CoA in the cytosol. 2-Oxobutanoate formate lyase (EC 2.3.1.54), encoded by (EULG_RS24135 or EULG_RS13010 or EULG_RS19625) or EULG_RS24135. MetaNetX MNXR3938.
- proton + Nicotinamide adenine dinucleotide phosphate - reduced + acryloyl-CoA(4-) <=> Nicotinamide adenine dinucleotide phosphate + Propanoyl-CoA in the cytosol. Acylyl-CoA reductase, encoded by WP_001281381.1.
- Water + Oxaloacetate + Propanoyl-CoA => 2-methylcitrate(3-) + Coenzyme A + proton in the cytosol. 2-Methylcitrate Synthase (EC 2.3.3.5), encoded by (WP_001285908.1 or EULG_RS15510) or EULG_RS19320. Rhea 23783; KEGG R00931; MetaNetX MNXR101417.
- 2-methylcitrate(3-) => (Z)-but-2-ene-1,2,3-tricarboxylate + Water in the cytosol. 2-methylcitrate dehydratase (EC 4.2.1.79), encoded by WP_001275861.1 or EULG_RS15505. MetaNetX MNXR33677.
- (Z)-but-2-ene-1,2,3-tricarboxylate + Water => (2S,3R)-3-hydroxybutane-1,2,3-tricarboxylate in the cytosol. 2-methylisocitrate dehydratase (EC 4.2.1.99), no gene assigned.
- (2S,3R)-3-hydroxybutane-1,2,3-tricarboxylate <=> Pyruvate + Succinate in the cytosol. methylisocitrate lyase (EC 4.1.3.30), encoded by WP_000052202.1 or EULG_RS15515. MetaNetX MNXR3442.
- Malonyl-CoA + Pyruvate <=> Acetyl-CoA + Oxaloacetate in the cytosol. Malonyl CoA pyruvate carboxytransferase, encoded by EULG_RS17995 or WP_000013042.1. MetaNetX MNXR14578.
- (S)-methylmalonyl-CoA(5-) + Pyruvate <=> Oxaloacetate + Propanoyl-CoA in the cytosol. S 2 Methyl 3 oxopropanoyl CoA pyruvate carboxyltransferase, encoded by EULG_RS17995 or WP_000013042.1. MetaNetX MNXR84576.
- choloyl-CoA(4-) + Propanoyl-CoA <=> 3alpha,7alpha,12alpha-trihydroxy-24-oxo-5beta-cholestan-26-oyl-CoA(4-) + Coenzyme A in the cytosol. Propanoyl-CoA:acetyl-CoA C-acyltransferase, encoded by EULG_RS15465 or WP_001386606.1.
- hydrogenphosphate + Propanoyl-CoA => Coenzyme A + Propanoyl phosphate in the cytosol. Phosphate acetyltransferase (EC 2.3.1.8), encoded by WP_000086722.1 or EULG_RS04180. MetaNetX MNXR4501.
- ADP + Propanoyl phosphate <=> ATP + Propionate in the cytosol. Propionate kinase (EC 2.7.2.1), encoded by (WP_000095707.1 or EULG_RS04185 or EULG_RS24130) or EULG_RS24130 or EULG_RS24130. MetaNetX MNXR4375.
- ATP + Coenzyme A + Propionate => ADP + hydrogenphosphate + Propanoyl-CoA in the cytosol. Acetate Coenzyme A Ligase (ADP-Forming) (EC 6.2.1.13), encoded by EULG_RS15500 and (WP_000078239.1 or EULG_RS19020). MetaNetX MNXR95221.
- ATP + Coenzyme A + Propionate => AMP + Propanoyl-CoA + Diphosphate in the cytosol. Acetyl Coenzyme A Synthase (Propionate) (EC 6.2.1.17), encoded by EULG_RS15500. MetaNetX MNXR95222.
- 3-hydroxypropionate + Nicotinamide adenine dinucleotide <=> proton + 3-oxopropanoate + Nicotinamide adenine dinucleotide - reduced in the cytosol. 3-Hydroxypropionate Dehydrogenase (EC 1.1.1.59), encoded by EULG_RS08735. MetaNetX MNXR161.
- Coenzyme A + 3-oxopropanoate + Nicotinamide adenine dinucleotide phosphate <=> proton + Malonyl-CoA + Nicotinamide adenine dinucleotide phosphate - reduced in the cytosol. 3-Oxopropanoate:NADP+ oxidoreductase (decarboxylating, CoA-acetylating), encoded by WP_000799956.1 or EULG_RS22630 or WP_001289162.1. MetaNetX MNXR8994.
- Acetoacetate + ATP + Coenzyme A => Acetoacetyl-CoA + AMP + Diphosphate in the cytosol. Acetoacetyl Coenzyme A:Acetate Coa-Transferase (EC 6.2.1.16), encoded by unknown gene and (WP_001295492.1 or EULG_RS06965). Rhea 16120; KEGG R01357; MetaNetX MNXR95136.

Genes: EULG_RS21605, EULG_RS08735, WP_001295492.1, EULG_RS06965, EULG_RS15500, WP_000078239.1, EULG_RS19020, WP_001281381.1, EULG_RS17995, WP_000013042.1, WP_001275861.1, EULG_RS15505, WP_000052202.1, EULG_RS15515, WP_001285908.1, EULG_RS15510, EULG_RS19320, WP_000799956.1, EULG_RS22630, WP_001289162.1, EULG_RS24135, EULG_RS13010, EULG_RS19625, WP_000095707.1, EULG_RS04185, EULG_RS24130, EULG_RS15465, WP_001386606.1, WP_000086722.1, EULG_RS04180